Redox Metabolism in an organism or community that the file does not name
Subsystem of SRR9220773.asm1 (Gibbons-Lab/2021_microbiome_course_data), a genome-scale metabolic model of an organism or community that the file does not name. It holds 4 reactions and 5 genes.
The model file names no subsystems; reactions are grouped by the subsystem or pathway that their identifiers have in BiGG, VMH, KEGG or MetaCyc, so a group may be only a fragment of its pathway.

1. Aldehyde dehydrogenase  formaldehyde  NAD (ALDD1), EC 1.2.1.46
   Formaldehyde + H2O + NAD+ => Formate + 2 H+ + NADH  (cytosol)
   Genes: k141_20_210 or k141_20_759
   Rhea 16425, 16426; KEGG R00604; MetaNetX MNXR95732

2. Formyl coa hydrolase (FCOAH2), EC 3.1.2.10
   Formyl-CoA(4-) + H2O => CoA + Formate + H+  (cytosol)
   Genes: k141_20_654
   Rhea 19741, 19742; KEGG R00521; MetaNetX MNXR99473

3. CMCBTFL
   Carboxymycobactin T (R=8 carbon, final carbon is carboxyl group) [cytosol] + Iron (Fe3+) [extracellular space] => Iron(III) chelated carboxymycobactin T (R=8 carbon, final carbon is carboxyl group) [cytosol]
   Genes: k141_20_999 and k141_2_13
   MetaNetX MNXR96798

4. CMCBTFU
   Iron(III) chelated carboxymycobactin T (R=8 carbon, final carbon is carboxyl group) => Carboxymycobactin T (R=8 carbon, final carbon is carboxyl group) + Iron (Fe3+) + H+  (cytosol)
   Genes: k141_20_999 and k141_2_13
   MetaNetX MNXR96799